AGORA2 Escherichia coli 2866550: genome-scale metabolic model of Escherichia coli 2866550 (version 2.01)
AGORA2 reconstructs the metabolism of human-associated microbes: drafts from KBase/ModelSEED refined with the DEMETER pipeline (Heinken et al. 2023, PMID 36658342).

The model has 3610 reactions, 3126 metabolites and 1391 genes. Metabolites by compartment: cytosol 2000, extracellular space 563, periplasm 563.

Subsystems (reactions, genes):
- Transport, periplasmatic: 1157, 0
- Exchange/demand reaction: 584, 117
- Glycerophospholipid metabolism: 204, 73
- Drug metabolism: 185, 4
- Fatty acid synthesis: 132, 15
- Nucleotide interconversion: 86, 73
- Arginine and proline metabolism: 44, 66
- Cell wall biosynthesis: 39, 37
- Reactions with no subsystem: 39, 18
- Glycolysis/gluconeogenesis: 38, 67
- Phenylalanine metabolism: 35, 40
- Xenobiotics metabolism: 35, 39
- Pyruvate metabolism: 34, 68
- Valine, leucine, and isoleucine metabolism: 32, 38
- Lipopolysaccharide biosynthesis: 31, 31
- Pentose phosphate pathway: 30, 39
- Pentose and glucuronate interconversions: 29, 48
- Methionine and cysteine metabolism: 29, 37
- Folate metabolism: 29, 34
- Fructose and mannose metabolism: 29, 50
- Ubiquinone and other terpenoid-quinone biosynthesis: 28, 17
- Citric acid cycle: 26, 42
- Starch and sucrose metabolism: 25, 31
- Glycine, serine, alanine, and threonine metabolism: 23, 39
- Flavonoid, isoflavonoid, and polyphenol metabolism: 23, 22
- Pyrimidine synthesis: 23, 21
- Lysine metabolism: 22, 25
- NAD metabolism: 22, 26
- Fatty acid oxidation: 21, 22
- Vitamin B12 metabolism: 21, 14
- Glyoxylate and dicarboxylate metabolism: 20, 42
- Terpenoid backbone biosynthesis: 20, 16
- Tyrosine metabolism: 19, 28
- Biotin metabolism: 19, 12
- Tryptophan metabolism: 18, 26
- Aminosugar metabolism: 18, 31
- Peptide metabolism: 18, 9
- Propanoate metabolism: 17, 36
- Purine catabolism: 17, 23
- Pyrimidine catabolism: 16, 19
- Vitamin B2 metabolism: 16, 22
- Histidine metabolism: 16, 18
- Miscellaneous: 15, 28
- Thiamine metabolism: 15, 23
- Galactose metabolism: 15, 20
- Vitamin B6 metabolism: 14, 19
- CoA synthesis: 13, 11
- Glutamate metabolism: 13, 23
- Sulfur metabolism: 13, 21
- Purine synthesis: 13, 14
- Sphingolipid metabolism: 13, 8
- Glutathione metabolism: 12, 24
- Alanine and aspartate metabolism: 12, 18
- Butanoate metabolism: 9, 8
- Urea cycle: 9, 18
- Heme synthesis: 9, 10
- Inositol phosphate metabolism: 9, 8
- Ascorbate and aldarate metabolism: 8, 12
- Beta-alanine metabolism: 8, 19
- N-glycan degradation: 7, 6
- Nitrogen metabolism: 7, 7
- Aminobenzoate degradation: 6, 8
- Bile acid metabolism: 6, 2
- Plant polysaccharide degradation: 6, 6
- Nucleotide sugar metabolism: 6, 15
- Others: 6, 9
- Vitamin A metabolism: 6, 12
- Methane metabolism: 5, 8
- Cholesterol metabolism: 5, 4
- O-glycan degradation: 5, 2
- Unassigned: 5, 8
- Nucleotide salvage pathway: 4, 6
- Squalene and cholesterol synthesis: 4, 7
- Geraniol degradation: 4, 9
- Fluorobenzoate degradation: 3, 1
- Benzoate degradation: 3, 2
- Tetrahydrobiopterin metabolism: 3, 2
- Fatty acid biosynthesis: 3, 2
- ROS detoxification: 3, 8
- Zeatin biosynthesis: 2, 2
- Toluene degradation: 2, 3
- Atrazine degradation: 2, 4
- Oxidative phosphorylation: 2, 3
- Steroid metabolism: 2, 4
- Biosynthesis of siderophore group nonribosomal peptides: 2, 2
- Primary amine metabolism: 2, 2
- Diterpenoid biosynthesis: 2, 1
- tRNA Charging: 2, 1
- Bile acid synthesis: 2, 8
- Taurine and hypotaurine metabolism: 2, 6
- Histone phosphorylation: 2, 5
- Limonene and pinene degradation: 2, 3
- Naphthalene degradation: 2, 2
- CoA catabolism: 2, 3
- Carbon fixation pathways in prokaryotes: 1, 4
- Glycine, serine and threonine metabolism: 1, 1
- Transport, extracellular: 1, 0
- C5-branched dibasic acid metabolism: 1, 2
- Nicotine degradation: 1, 1
- Heparan sulfate degradation: 1, 2
- Glycosphingolipid metabolism: 1, 1
- Arachidonic acid metabolism: 1, 2
- D-Arginine and D-ornithine metabolism: 1, 2
- Cyanoamino acid metabolism: 1, 3
- Lipoate metabolism: 1, 2
- Carbon fixation in photosynthetic organisms: 1, 1
- Isoquinoline alkaloid biosynthesis: 1, 1
- Selenoamino acid metabolism: 1, 3